Glycine, serine and threonine metabolism in an organism or community that the file does not name
Subsystem of SRR9274689.asm1 (Gibbons-Lab/2021_microbiome_course_data), a genome-scale metabolic model of an organism or community that the file does not name. It holds 6 reactions and 9 genes.
The model file names no subsystems; reactions are grouped by the subsystem or pathway that their identifiers have in BiGG, VMH, KEGG or MetaCyc, so a group may be only a fragment of its pathway.

1. CHOLD3
   Choline + NADP+ -> Betaine aldehyde + H+ + NADPH  (cytosol)
   Genes: k141_19_27

2. Glycine-cleavage complex, EC 1.4.4.2
   Glycine + H+ + Lipoylprotein S2X -> S Aminomethyldihydrolipoylprotein CH6NS2X + CO2  (cytosol)
   Genes: k141_192_96 or (k141_117_3 and k141_192_96) or (k141_192_96 and k141_215_21 and k141_237_18)
   KEGG R03425; MetaNetX MNXR100067

3. 2-Oxobutanoate dehydrogenase, cytosolic
   2-Oxobutanoate + CoA + NAD+ -> CO2 + NADH + Propanoyl-CoA  (cytosol)
   Genes: (k141_237_18 and k141_258_3) or (k141_258_3 and k141_2_3)
   Rhea 33223, 33224; MetaNetX MNXR102133

4. SERDA
   L-Serine -> 2-aminoprop-2-enoate + H2O + H+  (cytosol)
   Genes: k141_275_46

5. APDH
   2-aminoprop-2-enoate + H2O + H+ -> Ammonium + Pyruvate  (cytosol)

6. Serine racemase, EC 5.1.1.10, 5.1.1.18
   L-Serine <-> D-Serine  (cytosol)
   Genes: k141_85_10
   Rhea 10980, 10981; KEGG R00589; MetaNetX MNXR104348